Cardiolipin Biosynthesis CL(14:1(9Z)/14:1(9Z)/16:0/22:0) (SMP0009739, PW010597)

Organism: Saccharomyces cerevisiae
Category: Metabolic

Description
The biosynthesis of cardiolipin (CL) begins in the endoplasmic reticulum. Glycerone phosphate interacts with an NADPH resulting in the release of NADP and glycerol 3-phosphate. Glycerol 3-phosphate reacts with glycerol-3-phosphate O-acyltransferase resulting in the release of 1-acyl-sn-glycerol 3-phosphate (lysophosphatidic acid or LysoPA). The resulting compound reacts with an acyl-CoA via lysophosphatidate acyltransferase, resulting in the release of a phosphatidic acid (PA or 1,2-diacyl-sn-glycerol 3-phosphate). Phosphatidic acid is transported to the mitochondrial outer membrane. Once in, it gets transported into the mitochondrial inner membrane. The phosphatidic acid reacts with cytidine triphosphate through a phosphatidate cytidyltransferase resulting in the release of a CDP-diacylglycerol (CDP-DG). The resulting compound reacts with a glycerol 3-phosphate through a CDP-diacylglycerol-glycerol-3-phosphate 3-phosphatidyltransferase resulting in the release of cytidine monophosphate and phosphatidylglycerophosphate (PGP). PGP reacts with phosphatidylglycerophosphatase GEP4 resulting in the release of phosphatidylglycerol (PG). PG reacts with a CDP-DG through a cardiolipin synthase resulting in the release of CL and cytidine monophosphate. Cardiolipin remodelling begins with the removal of an acyl chain to form 1-monolysocardiolipin (1-MLCL) via the lipase Cld1p. This is followed by the enzyme Taz1p transferring an acyl chain from a phospholipid (e.g. phosphatidylcholine) to reform cardiolipin.

Proteins
Glycerol-3-phosphate O-acyltransferase 2 (GPT2, P36148); Glycerol-3-phosphate O-acyltransferase 1 (SCT1, P32784); acyl-CoA:lyso-phospholipid acyltransferase (ALE1, Q08548); Probable 1-acyl-sn-glycerol-3-phosphate acyltransferase (SLC1, P33333); Lipase 4 (TGL4, P36165); Lysophosphatidic acid:oleoyl-CoA acyltransferase 1 (LOA1, Q06508); Lipase 5 (TGL5, Q12043); CDP-diacylglycerol--glycerol-3-phosphate 3-phosphatidyltransferase (PGS1, P25578); Phosphatidate cytidylyltransferase, mitochondrial (TAM41, P53230); Phosphatidylglycerophosphatase GEP4, mitochondrial (GEP4, P38812); Protein UPS1, mitochondrial (UPS1, Q05776); Mitochondrial distribution and morphology protein 34 (MDM34, P53083); Phosphatidate cytidylyltransferase (CDS1, P38221); Mitochondrial distribution and morphology protein 35 (MDM35, O60200); Maintenance of mitochondrial morphology protein 1 (MMM1, P41800); Mitochondrial distribution and morphology protein 10 (MDM10, P18409); Mitochondrial distribution and morphology protein 12 (MDM12, Q92328); Cardiolipin synthase (CMP-forming) (CRD1, Q07560); lipase Cldp1 (CENPK1137D_3078, N1P9W4); transacylase Taz1p (CENPK1137D_1833, N1NWI7)

Metabolites
(2E)-Hexadecenoyl-CoA; 1-MLCL(0:0/14:1(9Z)/14:1(9Z)/16:0); 1-palmitoylglycerol 3-phosphate; 2-MLCL(14:1(9Z)/14:1(9Z)/16:0/0:0); CDP-DG(14:1(9Z)/14:1(9Z)); CDP-DG(16:0/22:0); CL(14:1(9Z)/14:1(9Z)/16:0/22:0); Coenzyme A; Cytidine monophosphate; Cytidine triphosphate; Glycerol 3-phosphate; Glycerone phosphate; Hydrogen Ion; NADP; NADPH; PA(14:1(9Z)/14:1(9Z)); PG(16:0/16:0); PGP(16:0/16:0); Palmityl-CoA; Phosphate; Pyrophosphate; Water

Reactions
1. Hydrogen Ion + Glycerone phosphate + NADPH => NADP + Glycerol 3-phosphate
2. (2E)-Hexadecenoyl-CoA + Glycerol 3-phosphate => Coenzyme A + 1-palmitoylglycerol 3-phosphate; enzyme: Glycerol-3-phosphate O-acyltransferase (GPT2, SCT1)
3. Palmityl-CoA + 1-palmitoylglycerol 3-phosphate => Coenzyme A + PA(14:1(9Z)/14:1(9Z)); enzyme: oleoyl-CoA: lysophosphatidate acyltransferase (LOA1, ALE1, TGL4, SLC1, TGL5)
4. Transport: PA(14:1(9Z)/14:1(9Z)) [Mitochondrial Outer Membrane] => PA(14:1(9Z)/14:1(9Z)) [Inner Membrane]; transporter: Ups1/Mdm35p heterodimer (UPS1, MDM35)
5. Transport: PA(14:1(9Z)/14:1(9Z)) [Endoplasmic Reticulum] => PA(14:1(9Z)/14:1(9Z)) [Mitochondrial Outer Membrane]; transporter: ERMES COMPLEX (MMM1, MDM12, MDM10, MDM34)
6. Cytidine triphosphate + Hydrogen Ion + PA(14:1(9Z)/14:1(9Z)) => CDP-DG(14:1(9Z)/14:1(9Z)) + Pyrophosphate; enzyme: Phosphatidate cytidylyltransferase (CDS1, TAM41); EC 2.7.7.41
7. CDP-DG(14:1(9Z)/14:1(9Z)) + Glycerol 3-phosphate => Cytidine monophosphate + PGP(16:0/16:0) + Hydrogen Ion; enzyme: CDP-diacylglycerol--glycerol-3-phosphate 3-phosphatidyltransferase (PGS1); EC 2.7.8.5
8. Water + PGP(16:0/16:0) => PG(16:0/16:0) + Phosphate; enzyme: Phosphatidylglycerophosphatase GEP4, mitochondrial (GEP4); EC 3.1.3.27
9. PG(16:0/16:0) + CDP-DG(16:0/22:0) => Cytidine monophosphate + Hydrogen Ion + CL(14:1(9Z)/14:1(9Z)/16:0/22:0); enzyme: Cardiolipin synthase (CMP-forming) (CRD1); EC 2.7.8.41
10. CL(14:1(9Z)/14:1(9Z)/16:0/22:0) => CL(14:1(9Z)/14:1(9Z)/16:0/22:0) (the change is not specified)
11. CL(14:1(9Z)/14:1(9Z)/16:0/22:0) => 1-MLCL(0:0/14:1(9Z)/14:1(9Z)/16:0); enzyme: lipase Cldp1 (CENPK1137D_3078)
12. 1-MLCL(0:0/14:1(9Z)/14:1(9Z)/16:0) => 2-MLCL(14:1(9Z)/14:1(9Z)/16:0/0:0)
13. 2-MLCL(14:1(9Z)/14:1(9Z)/16:0/0:0) => 2-MLCL(14:1(9Z)/14:1(9Z)/16:0/0:0) (the change is not specified)
14. 2-MLCL(14:1(9Z)/14:1(9Z)/16:0/0:0) => CL(14:1(9Z)/14:1(9Z)/16:0/22:0); enzyme: transacylase Taz1p (CENPK1137D_1833)